# O-Antigen repeat unit biosynthesis - Klebsiella pneumoniae subsp. pneumoniae MGH 78578 (serotype K52)
KEGG pathway kpn00542
Organism: Klebsiella pneumoniae subsp. pneumoniae MGH 78578 (serotype K52) (Prokaryotes > Bacteria > Enterobacteria > Klebsiella)
Genes are placed on KEGG's reference pathway by orthology. The organism may not use every step.
Class: Metabolism > Glycan biosynthesis and metabolism

[Genes]
* wecA (KPN_04284): UDP-GlcNAc:undecaprenylphosphate GlcNAc-1-phosphate transferase [K02851; EC 2.7.8.33, 2.7.8.35]
